Pentose and glucuronate interconversions in Streptococcus sp. 'group B'
Subsystem of 1319.3 (emmamglass/Bacterial_Pathogens_GENRE_Database), a genome-scale metabolic model of Streptococcus sp. 'group B'. It holds 12 reactions and 12 genes.
The model file names no subsystems; reactions are grouped by the subsystem or pathway that their identifiers have in BiGG, VMH, KEGG or MetaCyc, so a group may be only a fragment of its pathway.
Identifiers like sag:SAG0702 are KEGG genes, often of other species, which seem to stand in for this genome's matching genes.

1. D-mannonate hydro-lyase, EC 4.2.1.8
   D-Mannonate → 2-keto-3-deoxygluconate + H2O  (cytosol)
   Genes: sag:SAG0702

2. 2-Dehydro-3-deoxy-D-gluconate:NAD+ 5-oxidoreductase, EC 1.1.1.125, 1.1.1.127
   NAD + 2-keto-3-deoxygluconate ⇌ 2,5-Diketo-3-deoxy-D-gluconate + NADH + H+  (cytosol)
   Genes: sde:Sde_1283 or ssif:AL483_12155

3. D-xylose:NADP+ 1-oxidoreductase, EC 1.1.1.179
   beta-D-Xylose + NADP ⇌ D-Xylonolactone + NADPH + H+  (cytosol)
   Genes: ppy:PPE_00921 or pta:HPL003_12505

4. Ribulose Phosphate 3 Epimerase, EC 5.-.-.-, 5.1.3.1, 5.1.3.22
   L-ribulose-5-phosphate ⇌ L-Xylulose 5-phosphate  (cytosol)
   Genes: sak:SAK_1831

5. ATP:L-xylulose 5-phosphotransferase, EC 2.7.1.53
   L-Lyxulose + ATP ⇌ L-Xylulose 5-phosphate + ADP + H+  (cytosol)
   Genes: sagt:GBSCOH1_1650

6. GALU, EC 2.7.7.9
   UTP + Glucose-1-phosphate ⇌ PPi + UDP-glucose  (cytosol)
   Genes: sag:SAG0406

7. ATP:3-dehydro-L-gulonate 6-phosphotransferase, EC 2.7.1.53
   3-Dehydro-L-gulonate + ATP ⇌ ADP + H+ + 3-keto-L-gulonate-6-phosphate  (cytosol)
   Genes: sagt:GBSCOH1_1650

8. 3-dehydro-L-gulonate-6-phosphate carboxy-lyase, EC 4.1.1.85
   3-keto-L-gulonate-6-phosphate + H+ → L-Xylulose 5-phosphate + CO2  (cytosol)
   Genes: sag:SAG1812

9. beta-D-glucuronoside glucuronosohydrolase, EC 3.2.1.31
   Glucuronide + H2O ⇌ Alcohol + beta-D-Glucuronic acid  (cytosol)
   Genes: sag:SAG0698

10. D-glucuronate aldose-ketose-isomerase, EC 5.3.1.12
   beta-D-Glucuronic acid ⇌ D-Fructuronate  (cytosol)
   Genes: sagt:GBSCOH1_0628

11. D-Galacturonate aldose-ketose-isomerase, EC 5.3.1.12
   galacturonate ⇌ D-Tagaturonate  (cytosol)
   Genes: sagt:GBSCOH1_0628

12. L-ribulose-5-phosphate 4-epimerase, EC 5.1.3.4
   L-ribulose-5-phosphate ⇌ D-Xylulose5-phosphate  (cytosol)
   Genes: sagi:MSA_19480